Pathway: Degradation of aromatic compounds - Acinetobacter portensis
KEGG pathway apot01220
Organism: Acinetobacter portensis (Prokaryotes > Bacteria > other Gammaproteobacteria > Acinetobacter)
The steps and any description are KEGG's general ones. This genome's genes are matched to them by orthology.
Class: Pathway map

Trans-cinnamate degradation, trans-cinnamate => acetyl-CoA (module M00545, partly present)
1) trans-Cinnamate => cis-3-(3-Carboxyethenyl)-3,5-cyclohexadiene-1,2-diol. trans-Cinnamate + Oxygen + NADH + H+ <=> cis-3-(3-Carboxyethenyl)-3,5-cyclohexadiene-1,2-diol + NAD+ (R06783, EC 1.14.12.19). Catalysed by 3-phenylpropionate/trans-cinnamate dioxygenase ferredoxin reductase component: MZO21_10795; 3-phenylpropionate/trans-cinnamate dioxygenase subunit alpha: MZO21_10820; 3-phenylpropionate/trans-cinnamate dioxygenase subunit beta: MZO21_10815; 3-phenylpropionate/trans-cinnamate dioxygenase ferredoxin component: MZO21_10810.
2) cis-3-(3-Carboxyethenyl)-3,5-cyclohexadiene-1,2-diol => trans-2,3-Dihydroxycinnamate. cis-3-(3-Carboxyethenyl)-3,5-cyclohexadiene-1,2-diol + NAD+ <=> trans-2,3-Dihydroxycinnamate + NADH + H+ (R06785, EC 1.3.1.87). Catalysed by 2,3-dihydroxy-2,3-dihydrophenylpropionate dehydrogenase: hcaB (MZO21_10805).
3) From the substrate of step 1: trans-Cinnamate => trans-3-Hydroxycinnamate. Reaction R06781. No gene is listed for this step.
4) trans-3-Hydroxycinnamate => trans-2,3-Dihydroxycinnamate. trans-3-Hydroxycinnamate + Oxygen + NADH + H+ <=> trans-2,3-Dihydroxycinnamate + H2O + NAD+ (R06787, EC 1.14.13.127). Catalysed by 3-(3-hydroxy-phenyl)propionate hydroxylase: MZO21_03830.
5) trans-2,3-Dihydroxycinnamate => 2-Hydroxy-6-ketononatrienedioate. trans-2,3-Dihydroxycinnamate + Oxygen <=> 2-Hydroxy-6-ketononatrienedioate (R06788, EC 1.13.11.16). Catalysed by 2,3-dihydroxyphenylpropionate 1,2-dioxygenase: MZO21_10800.
6) 2-Hydroxy-6-ketononatrienedioate => 2-Hydroxy-2,4-pentadienoate. Reaction R06789. No gene is listed for this step.
7) 2-Hydroxy-2,4-pentadienoate => 4-Hydroxy-2-oxopentanoate. 2-Hydroxy-2,4-pentadienoate + H2O <=> 4-Hydroxy-2-oxopentanoate (R02601, EC 4.2.1.80). Catalysed by 2-keto-4-pentenoate hydratase: MZO21_10850.
8) 4-Hydroxy-2-oxopentanoate => Acetaldehyde. Acetaldehyde + Pyruvate <=> 4-Hydroxy-2-oxopentanoate (R00750, EC 4.1.3.39). Catalysed by 4-hydroxy-2-oxovalerate/4-hydroxy-2-oxohexanoate aldolase: dmpG (MZO21_10840).
9) Acetaldehyde => Acetyl-CoA. Acetaldehyde + CoA + NAD+ <=> Acetyl-CoA + NADH + H+ (R00228, EC 1.2.1.10). Catalysed by acetaldehyde/propanal dehydrogenase: MZO21_10845.

Further reactions
- 2-Hydroxymuconate semialdehyde => 2-Hydroxy-2,4-pentadienoate. 2-Hydroxy-2,4-pentadienoate + Formate <=> 2-Hydroxymuconate semialdehyde + H2O (R02604, EC 3.7.1.9). Catalysed by 2-hydroxymuconate-semialdehyde hydrolase: MZO21_10830.
- 2-Hydroxy-5-methyl-cis,cis-muconic semialdehyde => 2-Hydroxy-cis-hex-2,4-dienoate. 2-Hydroxy-5-methyl-cis,cis-muconic semialdehyde + H2O <=> Formate + 2-Hydroxy-cis-hex-2,4-dienoate (R05865, EC 3.7.1.9). Catalysed by 2-hydroxymuconate-semialdehyde hydrolase: MZO21_10830.
- 4-Hydroxy-2-oxohexanoic acid => Pyruvate + Propanal. Propanal + Pyruvate <=> 4-Hydroxy-2-oxohexanoic acid (R05298, EC 4.1.3.43). Catalysed by 4-hydroxy-2-oxovalerate/4-hydroxy-2-oxohexanoate aldolase: dmpG.
- Propanal => Propanoyl-CoA. Propanal + NAD+ + CoA <=> Propanoyl-CoA + NADH + H+ (R09097, EC 1.2.1.87). Catalysed by acetaldehyde/propanal dehydrogenase: MZO21_10845.
- 5-Carboxymethyl-2-hydroxymuconate <=> 5-Carboxy-2-oxohept-3-enedioate (R04379, EC 5.3.3.10). Catalysed by 5-carboxymethyl-2-hydroxymuconate isomerase: MZO21_03005.
- Benzene => Phenol. Benzene + Oxygen + NADH + H+ <=> Phenol + NAD+ + H2O (R10042, EC 1.14.13.244). Catalysed by phenol/toluene 2-monooxygenase (NADH) P0/A0: MZO21_14060.
- Phenol => Catechol. Phenol + Oxygen + NADH + H+ <=> Catechol + NAD+ + H2O (R10043, EC 1.14.13.244). Catalysed by phenol/toluene 2-monooxygenase (NADH) P0/A0: MZO21_14060.
- Toluene => o-Cresol. Toluene + Oxygen + NADH + H+ <=> o-Cresol + NAD+ + H2O (R03560, EC 1.14.13.243). Catalysed by phenol/toluene 2-monooxygenase (NADH) P0/A0: MZO21_14060.
- o-Cresol => 2,3-Dihydroxytoluene. o-Cresol + Oxygen + NADH + H+ <=> 2,3-Dihydroxytoluene + NAD+ + H2O (R03608, EC 1.14.13.243). Catalysed by phenol/toluene 2-monooxygenase (NADH) P0/A0: MZO21_14060.
- 2-Hydroxy-6-oxoocta-2,4,7-trienoate => Acrylic acid + 2-Hydroxy-2,4-pentadienoate. 2-Hydroxy-6-oxoocta-2,4,7-trienoate + H2O <=> 2-Hydroxy-2,4-pentadienoate + Acrylic acid (R05362, EC 3.7.1.9). Catalysed by 2-hydroxymuconate-semialdehyde hydrolase: MZO21_10830.
- 2,4-Dichlorophenol => 3,5-Dichlorocatechol. 2,4-Dichlorophenol + Oxygen + NADPH + H+ <=> 3,5-Dichlorocatechol + NADP+ + H2O (R03997, EC 1.14.13.20). Catalysed by 2,4-dichlorophenol 6-monooxygenase: MZO21_08345.
- 4-Chlorophenol => 4-Chlorocatechol. 4-Chlorophenol + Oxygen + NADPH + H+ <=> 4-Chlorocatechol + NADP+ + H2O (R05441, EC 1.14.13.20). Catalysed by 2,4-dichlorophenol 6-monooxygenase: MZO21_08345.
- 3-(3-Hydroxyphenyl)propanoic acid => 3-(2,3-Dihydroxyphenyl)propanoate. 3-(3-Hydroxyphenyl)propanoic acid + Oxygen + NADH + H+ <=> 3-(2,3-Dihydroxyphenyl)propanoate + H2O + NAD+ (R06786, EC 1.14.13.127). Catalysed by 3-(3-hydroxy-phenyl)propionate hydroxylase: MZO21_03830.
- 3-(2,3-Dihydroxyphenyl)propanoate => 2-Hydroxy-6-oxonona-2,4-diene-1,9-dioate. 3-(2,3-Dihydroxyphenyl)propanoate + Oxygen <=> 2-Hydroxy-6-oxonona-2,4-diene-1,9-dioate (R04376, EC 1.13.11.16). Catalysed by 2,3-dihydroxyphenylpropionate 1,2-dioxygenase: MZO21_10800.
- Phenylpropanoate => cis-3-(Carboxy-ethyl)-3,5-cyclo-hexadiene-1,2-diol. Phenylpropanoate + Oxygen + NADH + H+ <=> cis-3-(Carboxy-ethyl)-3,5-cyclo-hexadiene-1,2-diol + NAD+ (R06782, EC 1.14.12.19). Catalysed by 3-phenylpropionate/trans-cinnamate dioxygenase ferredoxin reductase component: MZO21_10795; 3-phenylpropionate/trans-cinnamate dioxygenase subunit alpha: MZO21_10820; 3-phenylpropionate/trans-cinnamate dioxygenase subunit beta: MZO21_10815; 3-phenylpropionate/trans-cinnamate dioxygenase ferredoxin component: MZO21_10810.
- cis-3-(Carboxy-ethyl)-3,5-cyclo-hexadiene-1,2-diol => 3-(2,3-Dihydroxyphenyl)propanoate. cis-3-(Carboxy-ethyl)-3,5-cyclo-hexadiene-1,2-diol + NAD+ <=> 3-(2,3-Dihydroxyphenyl)propanoate + NADH + H+ (R06784, EC 1.3.1.87). Catalysed by 2,3-dihydroxy-2,3-dihydrophenylpropionate dehydrogenase: hcaB.
- 1-Hydroxymethylnaphthalene => 1-Naphthaldehyde. 1-Hydroxymethylnaphthalene + NAD+ <=> 1-Naphthaldehyde + NADH + H+ (R06917, EC 1.1.1.1). Catalysed by S-(hydroxymethyl)glutathione dehydrogenase / alcohol dehydrogenase: MZO21_06320, MZO21_07600; alcohol dehydrogenase: MZO21_06230.
- (2-Naphthyl)methanol => 2-Naphthaldehyde. (2-Naphthyl)methanol + NAD+ <=> 2-Naphthaldehyde + NADH + H+ (R06927, EC 1.1.1.1). Catalysed by S-(hydroxymethyl)glutathione dehydrogenase / alcohol dehydrogenase: MZO21_06320, MZO21_07600; alcohol dehydrogenase: MZO21_06230.
